# Cardiolipin Biosynthesis CL(i-15:0/a-17:0/19:0/i-22:0) (SMP0422303)

Organism: Mus musculus
Category: Metabolite Pathway / Metabolic

## Description
Cardiolipin (CL) is an important component of the inner mitochondrial membrane where it constitutes about 20% of the total lipid composition. It is essential for the optimal function of numerous enzymes that are involved in mitochondrial energy metabolism (Wikipedia). Cardiolipin biosynthesis occurs mainly in the mitochondria, but there also exists an alternative synthesis route for CDP-diacylglycerol that takes place in the endoplasmic reticulum. This second route may supplement this pathway. All membrane-localized enzymes are coloured dark green in the image. First, dihydroxyacetone phosphate (or glycerone phosphate) from glycolysis is used by the cytosolic enzyme glycerol-3-phosphate dehydrogenase [NAD(+)] to synthesize sn-glycerol 3-phosphate. Second, the mitochondrial outer membrane enzyme glycerol-3-phosphate acyltransferase esterifies an acyl-group to the sn-1 position of sn-glycerol 3-phosphate to form 1-acyl-sn-glycerol 3-phosphate (lysophosphatidic acid or LPA). Third, the enzyme 1-acyl-sn-glycerol-3-phosphate acyltransferase converts LPA into phosphatidic acid (PA or 1,2-diacyl-sn-glycerol 3-phosphate) by esterifying an acyl-group to the sn-2 position of the glycerol backbone. PA is then transferred to the inner mitochondrial membrane to continue cardiolipin synthesis. Fourth, magnesium-dependent phosphatidate cytidylyltransferase catalyzes the conversion of PA into CDP-diacylglycerol. Fifth, CDP-diacylglycerol--glycerol-3-phosphate 3-phosphatidyltransferase synthesizes phosphatidylglycerophosphate (PGP). Sixth, phosphatidylglycerophosphatase and protein-tyrosine phosphatase dephosphorylates PGP to form phosphatidylglycerol (PG). Last, cardiolipin synthase catalyzes the synthesis of cardiolipin by transferring a phosphatidyl group from a second CDP-diacylglycerol to PG. It requires a divalent metal cation cofactor.

## References
PMID 3027100, PMID 3755721, PMID 3015943, PMID 1721057, PMID 16682971, PMID 16141072